Cardiolipin Biosynthesis CL(i-12:0/i-16:0/18:2(9Z,11Z)/22:0) (SMP0514555)

Organism: Mus musculus
Category: Metabolite Pathway / Metabolic

Summary:
Cardiolipin (CL) is an important component of the inner mitochondrial membrane where it constitutes about 20% of the total lipid composition. It is essential for the optimal function of numerous enzymes that are involved in mitochondrial energy metabolism (Wikipedia). Cardiolipin biosynthesis occurs mainly in the mitochondria, but there also exists an alternative synthesis route for CDP-diacylglycerol that takes place in the endoplasmic reticulum. This second route may supplement this pathway. All membrane-localized enzymes are coloured dark green in the image. First, dihydroxyacetone phosphate (or glycerone phosphate) from glycolysis is used by the cytosolic enzyme glycerol-3-phosphate dehydrogenase [NAD(+)] to synthesize sn-glycerol 3-phosphate. Second, the mitochondrial outer membrane enzyme glycerol-3-phosphate acyltransferase esterifies an acyl-group to the sn-1 position of sn-glycerol 3-phosphate to form 1-acyl-sn-glycerol 3-phosphate (lysophosphatidic acid or LPA). Third, the enzyme 1-acyl-sn-glycerol-3-phosphate acyltransferase converts LPA into phosphatidic acid (PA or 1,2-diacyl-sn-glycerol 3-phosphate) by esterifying an acyl-group to the sn-2 position of the glycerol backbone. PA is then transferred to the inner mitochondrial membrane to continue cardiolipin synthesis. Fourth, magnesium-dependent phosphatidate cytidylyltransferase catalyzes the conversion of PA into CDP-diacylglycerol. Fifth, CDP-diacylglycerol--glycerol-3-phosphate 3-phosphatidyltransferase synthesizes phosphatidylglycerophosphate (PGP). Sixth, phosphatidylglycerophosphatase and protein-tyrosine phosphatase dephosphorylates PGP to form phosphatidylglycerol (PG). Last, cardiolipin synthase catalyzes the synthesis of cardiolipin by transferring a phosphatidyl group from a second CDP-diacylglycerol to PG. It requires a divalent metal cation cofactor.

Proteins:
Glycerol-3-phosphate dehydrogenase [NAD(+)], cytoplasmic (Gpd1, P13707); Glycerol-3-phosphate dehydrogenase [NAD(+)], cytoplasmic (Gpd1, Q5DTS5); 1-Acyl-sn-glycerol-3-phosphate acyltransferase epsilon (Agpat5, Q9D1E8); 1-acyl-sn-glycerol-3-phosphate acyltransferase epsilon (Agpat5, Q8CGN6); Phosphatidate cytidylyltransferase 2 (Cds2, Q99L43); Phosphatidate cytidylyltransferase 2 (Cds2, Q6NSU1); CDP-diacylglycerol--glycerol-3-phosphate 3-phosphatidyltransferase, mitochondrial (Pgs1, Q8BHF7); CDP-diacylglycerol--glycerol-3-phosphate 3-phosphatidyltransferase, mitochondrial (Pgs1, Q8R4R7); Phosphatidylglycerophosphatase and protein-tyrosine phosphatase 1 (Ptpmt1, Q66GT5); Phosphatidylglycerophosphatase and protein-tyrosine phosphatase 1 (Ptpmt1, Q9D622); Glycerol-3-phosphate acyltransferase; Cardiolipin synthase

Genes in the diagram:
Gpam, Crls1

Metabolites:
CDP-DG(i-12:0/i-16:0); Coenzyme A; Cytidine monophosphate; Cytidine triphosphate; Dihydroxyacetone phosphate; Glycerol 3-phosphate; Hydrogen Ion; Isododecanoyl-CoA; Isohexadecanoyl-CoA; LysoPA(i-12:0/0:0); NAD; NADH; PA(i-12:0/i-16:0); PG(16:0/16:0); PGP(i-12:0/i-16:0); Phosphate; Pyrophosphate; Water

Reactions among these elements:
1. Dihydroxyacetone phosphate + NADH => Glycerol 3-phosphate + NAD; catalysed by Glycerol-3-phosphate dehydrogenase [NAD(+)], cytoplasmic (Gpd1)
2. Isododecanoyl-CoA + Glycerol 3-phosphate => Coenzyme A + LysoPA(i-12:0/0:0); catalysed by Glycerol-3-phosphate acyltransferase
3. LysoPA(i-12:0/0:0) + Isohexadecanoyl-CoA => PA(i-12:0/i-16:0) + Coenzyme A; catalysed by 1-Acyl-sn-glycerol-3-phosphate acyltransferase epsilon
4. Cytidine triphosphate + PA(i-12:0/i-16:0) => Pyrophosphate + CDP-DG(i-12:0/i-16:0); catalysed by Phosphatidate cytidylyltransferase 2
5. CDP-DG(i-12:0/i-16:0) + Glycerol 3-phosphate => PGP(i-12:0/i-16:0) + Cytidine monophosphate; catalysed by CDP-diacylglycerol--glycerol-3-phosphate 3-phosphatidyltransferase, mitochondrial

References:
PMID 3027100, PMID 3755721, PMID 3015943, PMID 1721057, PMID 16682971, PMID 16141072